One subsystem of Diaphorobacter-nitroreducens (paromita98/RECONSTRUCTION-OF-GENOME-SCALE-METABOLIC-MODEL), a genome-scale metabolic model of Diaphorobacter nitroreducens: 3 reactions.

1. ATP:D-glucose 6-phosphotransferase, EC 2.7.1.1, 2.7.1.2
   D-Glucose + ATP → H+ + ADP + D-glucose-6-phosphate  (cytosol)
   KEGG R00299; MetaNetX MNXR100612

2. ATP:beta-D-glucose 6-phosphotransferase, EC 2.7.1.1, 2.7.1.2
   ATP + beta-D-Glucose → H+ + ADP + beta-D-Glucose 6-phosphate  (cytosol)
   KEGG R01600; MetaNetX MNXR107081

3. ATP:alpha-D-glucose 6-phosphotransferase, EC 2.7.1.1, 2.7.1.2
   ATP + ALPHA-D-GLUCOSE → H+ + ADP + 6-O-phosphonato-alpha-D-glucopyranose  (cytosol)

Subsystem: trehalose degradation I (low osmolarity)